One subsystem of AGORA2 Escherichia coli M718, a genome-scale metabolic model of Escherichia coli M718, version 2.01: 8 reactions and 10 genes.

- Apigenin 7-O-beta-D-glucoside + UDP-apiose <=> Apigenin 7-O-[beta-D-apiosyl-(1->2)-beta-D-glucoside] + H+ + UDP in the cytosol. UDP-apiose:apigenin 7-O-beta-D-glucoside 2-O-beta-D-apiofuranosyltransferase, encoded by ECJG_RS21665.
- Arabinotriose + 2 H2O => 3 L-arabinose in the periplasm. arabinotriose arabinosidase, periplasmatic, no gene assigned.
- L-arabinose + ATP <=> ADP + beta-L-Arabinose 1-phosphate in the cytosol. ATP:L-arabinose 1-phosphotransferase, encoded by ECJG_RS02590 or WP_000144090.1.
- H2O + Stachyose <=> D-Galactose + Raffinose in the cytosol. a-galactosidase (stachyose) (EC 3.2.1.22), encoded by WP_000433621.1 or ECJG_RS01005 or ECJG_RS09470.
- H2O + Raffinose => D-Galactose + Sucrose in the cytosol. Raffinose galactohydrolase (EC 3.2.1.22), encoded by ECJG_RS09470 or ECJG_RS01005 or WP_000433621.1.
- H2O + Raffinose => D-Fructose + Melibiose in the cytosol. raffinose hydrolyzing enzyme (EC 3.2.1.26), encoded by ECJG_RS03960 or ECJG_RS09460 or ECJG_RS03970.
- H2O + Melibiose => D-Galactose + D-glucose in the cytosol. a-galactosidase (melibiose) (EC 3.2.1.22), encoded by ECJG_RS09470 or ECJG_RS01005 or WP_000433621.1.
- Benzaldehyde cyanohydrin + Vicianose <=> H2O + (R)-Vicianin in the cytosol. Vicianin hydrolase, encoded by ECJG_RS03820.

Subsystem: Plant polysaccharide degradation